Cardiolipin Biosynthesis CL(i-15:0/i-16:0/19:0/a-21:0) (PW604227)

Organism: Bos taurus
Category: Metabolic
Propagated by homology from PW465467

Reactions among these elements:
1. Dihydroxyacetone phosphate + NADH => Glycerol 3-phosphate + NAD; catalyst: Glycerol-3-phosphate dehydrogenase [NAD(+)], cytoplasmic (GPD1)
2. Isopentadecanoyl-CoA + Glycerol 3-phosphate => Coenzyme A + LysoPA(i-15:0/0:0); catalyst: Glycerol-3-phosphate acyltransferase

Proteins:
Glycerol-3-phosphate dehydrogenase [NAD(+)], cytoplasmic (GPD1, Q5EA88); Glycerol-3-phosphate dehydrogenase [NAD(+)], cytoplasmic (GPD1, Q2HJE6); Phosphatidate cytidylyltransferase 2 (CDS2, A0JNC1); CDP-diacylglycerol--glycerol-3-phosphate 3-phosphatidyltransferase, mitochondrial (PGS1, Q2KJ28); Glycerol-3-phosphate acyltransferase; 1-Acyl-sn-glycerol-3-phosphate acyltransferase epsilon; Phosphatidylglycerophosphatase and protein-tyrosine phosphatase 1; Cardiolipin synthase

Genes in the diagram:
GPAM, AGPAT4, PTPMT1, CRLS1

Metabolites:
CDP-DG(i-15:0/i-16:0); Coenzyme A; Cytidine monophosphate; Cytidine triphosphate; Dihydroxyacetone phosphate; Glycerol 3-phosphate; Hydrogen Ion; Isohexadecanoyl-CoA; Isopentadecanoyl-CoA; LysoPA(i-15:0/0:0); NAD; NADH; PG(16:0/16:0); Phosphate; Pyrophosphate; Water

Description:
Cardiolipin (CL) is an important component of the inner mitochondrial membrane where it constitutes about 20% of the total lipid composition. It is essential for the optimal function of numerous enzymes that are involved in mitochondrial energy metabolism (Wikipedia). Cardiolipin biosynthesis occurs mainly in the mitochondria, but there also exists an alternative synthesis route for CDP-diacylglycerol that takes place in the endoplasmic reticulum. This second route may supplement this pathway. All membrane-localized enzymes are coloured dark green in the image. First, dihydroxyacetone phosphate (or glycerone phosphate) from glycolysis is used by the cytosolic enzyme glycerol-3-phosphate dehydrogenase [NAD(+)] to synthesize sn-glycerol 3-phosphate. Second, the mitochondrial outer membrane enzyme glycerol-3-phosphate acyltransferase esterifies an acyl-group to the sn-1 position of sn-glycerol 3-phosphate to form 1-acyl-sn-glycerol 3-phosphate (lysophosphatidic acid or LPA). Third, the enzyme 1-acyl-sn-glycerol-3-phosphate acyltransferase converts LPA into phosphatidic acid (PA or 1,2-diacyl-sn-glycerol 3-phosphate) by esterifying an acyl-group to the sn-2 position of the glycerol backbone. PA is then transferred to the inner mitochondrial membrane to continue cardiolipin synthesis. Fourth, magnesium-dependent phosphatidate cytidylyltransferase catalyzes the conversion of PA into CDP-diacylglycerol. Fifth, CDP-diacylglycerol--glycerol-3-phosphate 3-phosphatidyltransferase synthesizes phosphatidylglycerophosphate (PGP). Sixth, phosphatidylglycerophosphatase and protein-tyrosine phosphatase dephosphorylates PGP to form phosphatidylglycerol (PG). Last, cardiolipin synthase catalyzes the synthesis of cardiolipin by transferring a phosphatidyl group from a second CDP-diacylglycerol to PG. It requires a divalent metal cation cofactor.